One subsystem of iCN718 strain model 470.3348, a genome-scale metabolic model of Acinetobacter baumannii strain 470.3348: 27 reactions and 15 genes.

1. DTMP kinase, EC 2.7.4.12, 2.7.4.13, 2.7.4.9
   ATP C10H12N5O13P3 + DTMP C10H13N2O8P ⇌ ADP C10H12N5O10P2 + DTDP C10H13N2O11P2  (cytosol)
   Genes: ABAYE0933

2. Nucleoside-diphosphate kinase (ATP:dTDP), EC 2.7.4.6
   ATP C10H12N5O13P3 + DTDP C10H13N2O11P2 ⇌ ADP C10H12N5O10P2 + DTTP C10H13N2O14P3  (cytosol)
   Genes: ABAYE3267

3. Cytidylate kinase (CMP), EC 2.7.4.14, 2.7.4.25
   ATP C10H12N5O13P3 + CMP C9H12N3O8P ⇌ ADP C10H12N5O10P2 + CDP C9H12N3O11P2  (cytosol)
   Genes: ABAYE2062

4. Nucleoside-diphosphate kinase (ATP:CDP), EC 2.7.4.6
   ATP C10H12N5O13P3 + CDP C9H12N3O11P2 ⇌ ADP C10H12N5O10P2 + CTP C9H12N3O14P3  (cytosol)
   Genes: ABAYE3267

5. DCTP deaminase, EC 3.5.4.13
   CTP C9H12N3O14P3 + H2O + H+ → Ammonium + UTP C9H11N2O15P3  (cytosol)
   Genes: ABAYE3025

6. CTP synthase (glutamine), EC 6.3.4.2
   ATP C10H12N5O13P3 + L-Glutamine + H2O + UTP C9H11N2O15P3 → ADP C10H12N5O10P2 + CTP C9H12N3O14P3 + L-Glutamate + 2 H+ + Phosphate  (cytosol)
   Genes: pyrG [ABAYE1667]

7. Nucleoside triphosphate pyrophosphorylase (utp), EC 3.6.1.8, 3.6.1.9
   H2O + UTP C9H11N2O15P3 → H+ + Diphosphate + UMP C9H11N2O9P  (cytosol)
   Genes: ABAYE3179

8. Uracil phosphoribosyltransferase, EC 2.4.2.9
   5-Phospho-alpha-D-ribose 1-diphosphate + Uracil ⇌ Diphosphate + UMP C9H11N2O9P  (cytosol)
   Genes: ABAYE3047

9. 5'-nucleotidase (UMP), EC 3.1.3.5
   H2O + UMP C9H11N2O9P → Phosphate + Uridine  (cytosol)
   Genes: ABAYE1047 or ABAYE1886

10. Ribonucleoside-diphosphate reductase (CDP), EC 1.17.4.1
   CDP C9H12N3O11P2 + Reduced thioredoxin → DCDP C9H12N3O10P2 + H2O + Oxidized thioredoxin  (cytosol)
   Genes: ABAYE3065 and ABAYE3067

11. Nucleoside-diphosphate kinase (ATP:dCDP), EC 2.7.4.6
   ATP C10H12N5O13P3 + DCDP C9H12N3O10P2 ⇌ ADP C10H12N5O10P2 + DCTP C9H12N3O13P3  (cytosol)
   Genes: ABAYE3267

12. DCTP deaminase, EC 3.5.4.13
   DCTP C9H12N3O13P3 + H2O + H+ → DUTP C9H11N2O14P3 + Ammonium  (cytosol)
   Genes: ABAYE3025

13. Nucleoside-diphosphate kinase (ATP:dUDP), EC 2.7.4.6
   ATP C10H12N5O13P3 + DUDP C9H11N2O11P2 ⇌ ADP C10H12N5O10P2 + DUTP C9H11N2O14P3  (cytosol)
   Genes: ABAYE3267

14. DUTP diphosphatase, EC 3.6.1.-, 3.6.1.23, 3.6.1.9
   DUTP C9H11N2O14P3 + H2O → DUMP C9H11N2O8P + H+ + Diphosphate  (cytosol)
   Genes: ABAYE3179 or ABAYE2929

15. Uridylate kinase (dUMP), EC 2.7.4.13, 2.7.4.4, 2.7.4.9
   ATP C10H12N5O13P3 + DUMP C9H11N2O8P ⇌ ADP C10H12N5O10P2 + DUDP C9H11N2O11P2  (cytosol)
   Genes: ABAYE0933

16. Cytidylate kinase (dCMP), EC 2.7.4.13, 2.7.4.14, 2.7.4.25
   ATP C10H12N5O13P3 + DCMP C9H12N3O7P ⇌ ADP C10H12N5O10P2 + DCDP C9H12N3O10P2  (cytosol)
   Genes: ABAYE2062

17. Thioredoxin reductase (NADPH), EC 1.6.4.5, 1.8.1.9
   H+ + NADPH + Oxidized thioredoxin → NADP+ + Reduced thioredoxin  (cytosol)
   Genes: ABAYE2940 or ABAYE3661

18. Ribonucleoside-diphosphate reductase (UDP), EC 1.17.4.1
   Reduced thioredoxin + UDP C9H11N2O12P2 → DUDP C9H11N2O11P2 + H2O + Oxidized thioredoxin  (cytosol)
   Genes: ABAYE3065 and ABAYE3067

19. Deoxyuridine phosphorylase, EC 2.4.2.1, 2.4.2.2, 2.4.2.3
   Deoxyuridine + Phosphate → 2-Deoxy-D-ribose 1-phosphate + Uracil  (cytosol)

20. Pseudouridylate synthase
   2 H+ + Alpha-D-Ribose 5-phosphate + Uracil ⇌ H2O + Pseudouridine 5 phosphate C9H11N2O9P  (cytosol)
   Genes: ABAYE1445

21. Cytosine deaminase, EC 3.5.4.1
   Cytosine + H2O + H+ ⇌ Ammonium + Uracil  (cytosol)

22. 5'-nucleotidase (CMP), EC 3.1.3.5, 3.1.3.91
   CMP C9H12N3O8P + H2O → Cytidine + Phosphate  (cytosol)
   Genes: ABAYE1047 or ABAYE1886

23. Cytidine deaminase, EC 3.5.4.5
   Cytidine + H2O + H+ → Ammonium + Uridine  (cytosol)

24. 5'-nucleotidase (dCMP), EC 3.1.3.5, 3.1.3.89
   DCMP C9H12N3O7P + H2O → Deoxycytidine + Phosphate  (cytosol)
   Genes: ABAYE1047 or ABAYE1886

25. 5'-nucleotidase (dTMP), EC 3.1.3.35, 3.1.3.5, 3.1.3.89
   DTMP C10H13N2O8P + H2O → Phosphate + Thymidine C10H14N2O5  (cytosol)
   Genes: ABAYE1047 or ABAYE1886

26. Thymidine phosphorylase, EC 2.4.2.2, 2.4.2.4
   Phosphate + Thymidine C10H14N2O5 → 2-Deoxy-D-ribose 1-phosphate + Thymine C5H6N2O2  (cytosol)

27. 5-Methylcytosine aminohydrolase, EC 3.5.4.1
   5-Methylcytosine + H2O + H+ → Ammonium + Thymine C5H6N2O2  (cytosol)

Genes: pyrG, ABAYE3267, ABAYE3065, ABAYE3067, ABAYE0933, ABAYE2062, ABAYE2940, ABAYE3661, ABAYE3047, ABAYE1445, ABAYE1047, ABAYE1886, ABAYE3025, ABAYE3179, ABAYE2929

Subsystem: Pyrimidine metabolism